One subsystem of AGORA2 Escherichia coli KTE34, a genome-scale metabolic model of Escherichia coli KTE34, version 2.01: 9 reactions and 9 genes.

1. (S)-3-Hydroxybutanoyl-coa[c] 3-epimerase, EC 5.1.2.3
   (S)-3-hydroxybutanoyl-CoA(4-) <=> (R)-3-hydroxybutanoyl-CoA(4-)  (cytosol)
   Genes: (WEY_RS08510 or WEY_RS00790) or (WEY_RS00790 or WEY_RS08510)

2. Acetyl-CoA:acetoacetyl-CoA transferase, reversible, EC 2.8.3.8
   Acetoacetyl-CoA + Acetate <=> Acetoacetate + Acetyl-CoA  (cytosol)
   Genes: WEY_RS17215 and WEY_RS17220

3. (R)-3-Hydroxybutanoate:NAD+ oxidoreductase, EC 1.1.1.30
   (R)-3-hydroxybutyrate + NAD+ <=> Acetoacetate + H+ + NADH  (cytosol)
   Genes: WEY_RS06745

4. Acetyl-CoA:butyrate-CoA transferase, reversible, EC 2.8.3.8
   Acetate + Butanoyl-CoA <=> Acetyl-CoA + Butyrate  (cytosol)
   Genes: WEY_RS17215 and WEY_RS17220

5. glutaryl-CoA dehydrogenase, EC 1.3.8.6
   FAD + glutaryl-CoA(5-) + H+ => crotonoyl-CoA(4-) + CO2 + FADH2  (cytosol)

6. acyl-CoA dehydrogenase (butanoyl-CoA), EC 1.3.8.1
   crotonoyl-CoA(4-) + H+ + NADH <=> Butanoyl-CoA + NAD+  (cytosol)
   Genes: WEY_RS19600

7. malate decarboxylating oxidoreductase (decarboxylating), EC 1.1.1.83
   D-Malate + NAD+ => CO2 + NADH + Pyruvate  (cytosol)
   Genes: WEY_RS13725 and WEY_RS13725

8. succinate-semialdehyde dehydrogenase (NAD), reversible, EC 1.2.1.16, 1.2.1.24
   H2O + NAD+ + Succinic semialdehyde <=> 2 H+ + NADH + Succinate  (cytosol)
   Genes: WEY_RS15285

9. succinate-semialdehyde dehydrogenase (NADP), reversible, EC 1.2.1.16
   H2O + NADP+ + Succinic semialdehyde <=> 2 H+ + NADPH + Succinate  (cytosol)
   Genes: WEY_RS07135

Genes: WEY_RS08510, WEY_RS00790, WEY_RS17215, WEY_RS17220, WEY_RS19600, WEY_RS06745, WEY_RS13725, WEY_RS15285, WEY_RS07135

Subsystem: Butanoate metabolism